NT5051 (franciscozorrilla/melanie_screen_GEMs): Citric Acid Cycle
Organism: an organism or community that the file does not name
8 reactions and 10 genes.
The model file names no subsystems; reactions are grouped by the subsystem or pathway that their identifiers have in BiGG, VMH, KEGG or MetaCyc, so a group may be only a fragment of its pathway.

- 2-Demethylmenaquinol 8 + Fumarate → 2-Demethylmenaquinone 8 + Succinate in the cytosol. Fumarate reductase (EC 1.3.99.1), no gene assigned.
- Fumarate + H2O ⇌ L-Malate in the cytosol. Fumarase (EC 4.2.1.2), encoded by NZ_JAHOKL010000005_1_8.
- L-Malate + NAD+ ⇌ H+ + NADH + Oxaloacetate in the cytosol. Malate dehydrogenase (EC 1.1.1.37), encoded by NZ_JAHOKL010000014_1_2.
- Acetyl-CoA + H2O + Oxaloacetate → Citrate + CoA + H+ in the cytosol. Citrate synthase (EC 2.3.3.3), encoded by NZ_JAHOKL010000017_1_9.
- Citrate ⇌ Isocitrate in the cytosol. Aconitase (EC 4.2.1.3), encoded by NZ_JAHOKL010000017_1_7.
- Isocitrate + NADP+ ⇌ 2-Oxoglutarate + CO2 + NADPH in the cytosol. Isocitrate dehydrogenase (NADP) (EC 1.1.1.42), encoded by NZ_JAHOKL010000017_1_8.
- 2-Oxoglutarate + CoA + NAD+ → CO2 + NADH + Succinyl-CoA in the cytosol. 2-Oxogluterate dehydrogenase (EC 2.3.1.61), encoded by NZ_JAHOKL010000003_1_296 or NZ_JAHOKL010000005_1_183 or NZ_JAHOKL010000008_1_70 or (NZ_JAHOKL010000003_1_296 and NZ_JAHOKL010000008_1_72).
- 2-Oxoglutarate + H+ → CO2 + Succinic semialdehyde in the cytosol. 2 oxoglutarate decarboxylase (EC 4.1.1.71), encoded by NZ_JAHOKL010000013_1_61.

Genes: NZ_JAHOKL010000017_1_7, NZ_JAHOKL010000003_1_296, NZ_JAHOKL010000005_1_183, NZ_JAHOKL010000008_1_70, NZ_JAHOKL010000008_1_72, NZ_JAHOKL010000017_1_9, NZ_JAHOKL010000005_1_8, NZ_JAHOKL010000017_1_8, NZ_JAHOKL010000014_1_2, NZ_JAHOKL010000013_1_61